Tryptophan metabolism in Pseudomonas aeruginosa
Subsystem of Pseudomonas_aeruginosa_X9820_SEED_model (liaochen1988/Source_code_for_Pseudomonas_Metabolomics_Paper), a genome-scale metabolic model of Pseudomonas aeruginosa. It holds 10 reactions and 9 genes.
The model file names no subsystems; reactions are grouped by the subsystem or pathway that their identifiers have in BiGG, VMH, KEGG or MetaCyc, so a group may be only a fragment of its pathway.

1. 5-Hydroxykynurenamine decarboxy-lyase (rxn03360_c0), EC 4.1.1.28
   CO2 + 5-Hydroxykynurenamine <-> H+ + 5-Hydroxykynurenine  (cytosol_0)
   Genes: fig|287.6627.peg.1300

2. 3-Hydroxy-L-kynurenine hydrolase (rxn01930_c0), EC 3.7.1.3
   H2O + 3-Hydroxy-L-kynurenine -> L-Alanine + H+ + 3-Hydroxyanthranilate  (cytosol_0)
   Genes: fig|287.6627.peg.3154

3. L-Tryptophan decarboxy-lyase (rxn00484_c0), EC 4.1.1.105, 4.1.1.28
   L-Tryptophan + H+ -> CO2 + Tryptamine  (cytosol_0)
   Genes: fig|287.6627.peg.1300

4. rxn03366 (rxn03366_c0), EC 1.2.1.-
   H2O + NADP + 5-(2'-Formylethyl)-4,6-dihydroxypicolinate <-> NADPH + 2 H+ + 5-(2'-Carboxyethyl)-4,6-dihydroxypicolinate  (cytosol_0)
   Genes: fig|287.6627.peg.1876

5. rxn03365 (rxn03365_c0), EC 1.2.1.-
   H2O + NAD + 5-(2'-Formylethyl)-4,6-dihydroxypicolinate <-> NADH + 2 H+ + 5-(2'-Carboxyethyl)-4,6-dihydroxypicolinate  (cytosol_0)
   Genes: fig|287.6627.peg.1876

6. 2 oxoadipate dehydrogenase complex (rxn01418_c0), EC 1.2.4.2, 1.8.1.4, 2.3.1.61
   NAD + CoA + H+ + 2-Oxoadipate <-> NADH + CO2 + Glutaryl-CoA  (cytosol_0)
   Genes: fig|287.6627.peg.5723

7. 5-Hydroxy-L-tryptophan decarboxy-lyase (rxn01948_c0), EC 4.1.1.28
   H+ + 5-Hydroxy-L-tryptophan <-> CO2 + Serotonin  (cytosol_0)
   Genes: fig|287.6627.peg.1300

8. Indole-3-acetamide amidohydrolase (rxn02222_c0), EC 3.5.1.4
   H2O + Indole-3-acetamide -> NH3 + Indoleacetate  (cytosol_0)
   Genes: fig|287.6627.peg.1612 or fig|287.6627.peg.1182 or fig|287.6627.peg.1389

9. L-tryptophan:oxygen 2,3-oxidoreductase (decyclizing) (rxn00478_c0), EC 1.13.11.11, 1.13.11.52
   O2 + L-Tryptophan -> N-Formylkynurenine  (cytosol_0)
   Genes: fig|287.6627.peg.2529 or fig|287.6627.peg.2529

10. N-Formyl-L-kynurenine amidohydrolase (rxn01437_c0), EC 3.5.1.9
   H2O + N-Formylkynurenine <-> Formate + H+ + L-Kynurenine  (cytosol_0)
   Genes: fig|287.6627.peg.3153